Transport in Bacteroides stercoris ATCC 43183
Subsystem of EMBL GEMs Bacteroides stercoris ATCC 43183, a genome-scale metabolic model of Bacteroides stercoris ATCC 43183. It holds 58 reactions and 39 genes.
The model file names no subsystems; reactions are grouped by the subsystem or pathway that their identifiers have in BiGG, VMH, KEGG or MetaCyc, so a group may be only a fragment of its pathway.

1. 2 Phosphoglycolate transport inout via proton symport
   H+ [extracellular space] + 2-Phosphoglycolate [extracellular space] <=> 2-Phosphoglycolate [cytosol] + H+ [cytosol]

2. Adenosine transport in via proton symport
   Adenosine [extracellular space] + H+ [extracellular space] => Adenosine [cytosol] + H+ [cytosol]
   Genes: BACSTE_RS15350 [WP_005657854_1]

3. L asparagine reversible transport via proton symport
   L-Asparagine [extracellular space] + H+ [extracellular space] <=> L-Asparagine [cytosol] + H+ [cytosol]
   Genes: BACSTE_RS02590 [WP_005652705_1]

4. L aspartate reversible transport via proton symport
   L-Aspartate [extracellular space] + H+ [extracellular space] <=> L-Aspartate [cytosol] + H+ [cytosol]
   Genes: BACSTE_RS02590 [WP_005652705_1]

5. Butanesulfonate transport via ABC system
   ATP [cytosol] + H2O [cytosol] + Butanesulfonate [extracellular space] => ADP [cytosol] + H+ [cytosol] + Phosphate [cytosol] + Butanesulfonate [cytosol]

6. Calcium efflux  via ABC system, EC 3.6.3, 3.6.3.8
   ATP [cytosol] + Calcium [cytosol] + H2O [cytosol] => ADP [cytosol] + H+ [cytosol] + Phosphate [cytosol] + Calcium [extracellular space]
   Genes: BACSTE_RS09070 [WP_005655329_1]

7. Cadmium transport out via ABC system, EC 3.6.3.46
   ATP [cytosol] + Cadmium [cytosol] + H2O [cytosol] => ADP [cytosol] + H+ [cytosol] + Phosphate [cytosol] + Cadmium [extracellular space]
   Genes: BACSTE_RS06850 [WP_005654529_1]

8. Oligo-cellulose (6) transport via ABC system
   ATP [cytosol] + H2O [cytosol] + Cellulose (n=6 repeating units) [extracellular space] => ADP [cytosol] + H+ [cytosol] + Phosphate [cytosol] + Cellulose (n=6 repeating units) [cytosol]

9. Choline sulfate transport in via ABC system
   ATP [cytosol] + H2O [cytosol] + Choline sulfate [extracellular space] => ADP [cytosol] + H+ [cytosol] + Phosphate [cytosol] + Choline sulfate [cytosol]

10. Copper export via ATPase, EC 3.6.3.4
   ATP [cytosol] + Cu2+ [cytosol] + H2O [cytosol] => ADP [cytosol] + H+ [cytosol] + Phosphate [cytosol] + Cu2+ [extracellular space]
   Genes: BACSTE_RS14910 [WP_005657656_1]

11. Cytidine transport in via proton symport
   Cytidine [extracellular space] + H+ [extracellular space] => Cytidine [cytosol] + H+ [cytosol]
   Genes: BACSTE_RS15350 [WP_005657854_1]

12. D-alanine transport via proton symport
   D-Alanine [extracellular space] + H+ [extracellular space] <=> D-Alanine [cytosol] + H+ [cytosol]

13. Dodecanoate transport via proton symport
   Dodecanoate (n-C12:0) [periplasm] + H+ [periplasm] => Dodecanoate (n-C12:0) [cytosol] + H+ [cytosol]

14. Dihydroxyacetone transport via facilitated diffusion
   Dihydroxyacetone [extracellular space] <=> Dihydroxyacetone [cytosol]

15. Dipeptide transport via ABC system  cgly
   ATP [cytosol] + H2O [cytosol] + Cys-Gly [extracellular space] => ADP [cytosol] + Cys-Gly [cytosol] + H+ [cytosol] + Phosphate [cytosol]

16. Iron (II) transport via ABC system
   ATP [cytosol] + H2O [cytosol] + Fe2+ [extracellular space] => ADP [cytosol] + Fe2+ [cytosol] + H+ [cytosol] + Phosphate [cytosol]
   Genes: feoB [WP_005652722_1] or obgE [WP_005657972_1] or era [WP_005658395_1]

17. D galactose transport in via proton symport
   D-Galactose [extracellular space] + H+ [extracellular space] => D-Galactose [cytosol] + H+ [cytosol]
   Genes: BACSTE_RS05280 [WP_005653828_1]

18. Galactitol transport via PEP:Pyr PTS
   Phosphoenolpyruvate [cytosol] + Galactitol [extracellular space] => Galactitol 1-phosphate [cytosol] + Pyruvate [cytosol]

19. D-galacturonate transport via proton symport, reversible
   D-Galacturonate [extracellular space] + H+ [extracellular space] <=> D-Galacturonate [cytosol] + H+ [cytosol]
   Genes: BACSTE_RS14420 [WP_005657446_1]

20. D-glucuronate transport via proton symport, reversible
   D-Glucuronate [extracellular space] + H+ [extracellular space] <=> D-Glucuronate [cytosol] + H+ [cytosol]
   Genes: BACSTE_RS14420 [WP_005657446_1]

21. Glucan transport via ATP transporter
   ATP [cytosol] + H2O [cytosol] + Beta-1,3/1,4-glucan (Barley, n=6, Glc beta1->3,4 Glc) [extracellular space] => ADP [cytosol] + H+ [cytosol] + Phosphate [cytosol] + Beta-1,3/1,4-glucan (Barley, n=6, Glc beta1->3,4 Glc) [cytosol]

22. Glucan transport via ATP transporter
   ATP [cytosol] + H2O [cytosol] + Beta-1,3/1,4-glucan (Barley, n=4, Glc beta1->3,4 Glc) [extracellular space] => ADP [cytosol] + H+ [cytosol] + Phosphate [cytosol] + Beta-1,3/1,4-glucan (Barley, n=4, Glc beta1->3,4 Glc) [cytosol]

23. Glycerol 3 phosphate transport in via proton symport
   Glycerol 3-phosphate [extracellular space] + H+ [extracellular space] => Glycerol 3-phosphate [cytosol] + H+ [cytosol]
   Genes: pgtP [WP_005656362_1]

24. Glycerol-3-phosphate : phosphate antiporter
   Phosphate [cytosol] + Glycerol 3-phosphate [extracellular space] => Glycerol 3-phosphate [cytosol] + Phosphate [extracellular space]
   Genes: pgtP [WP_005656362_1]

25. Hexadecanoate transport via proton symport
   H+ [periplasm] + Hexadecanoate (n-C16:0) [periplasm] => H+ [cytosol] + Hexadecanoate (n-C16:0) [cytosol]
   Genes: BACSTE_RS12165 [WP_005656578_1]

26. Ydroxyphenylacetate transport in via proton symporter
   H+ [extracellular space] + 4-Hydroxyphenylacetate [extracellular space] <=> H+ [cytosol] + 4-Hydroxyphenylacetate [cytosol]

27. Inosine transport in via proton symport
   H+ [extracellular space] + Inosine [extracellular space] => H+ [cytosol] + Inosine [cytosol]
   Genes: BACSTE_RS15350 [WP_005657854_1]

28. Inositol transport in via proton symport
   H+ [extracellular space] + Myo-Inositol [extracellular space] <=> H+ [cytosol] + Myo-Inositol [cytosol]

29. Potassium ABC transporter, EC 3.6.3.12
   ATP [cytosol] + H2O [cytosol] + Potassium [extracellular space] => ADP [cytosol] + H+ [cytosol] + Potassium [cytosol] + Phosphate [cytosol]
   Genes: BACSTE_RS01835 [WP_005652390_1] and kdpA [WP_005652395_1] and kdpB [WP_040315517_1]

30. Potassium transport via uniport (facilitated diffusion)
   Potassium [extracellular space] => Potassium [cytosol]
   Genes: BACSTE_RS05270 [WP_005653820_1]

31. Laminoribiose transport via ABC-transporter
   ATP [cytosol] + H2O [cytosol] + Laminaribiose [extracellular space] => ADP [cytosol] + H+ [cytosol] + Phosphate [cytosol] + Laminaribiose [cytosol]

32. Malate HNa lactate antiporter
   L-Lactate [cytosol] + Sodium [cytosol] + 2 H+ [extracellular space] + L-Malate [extracellular space] => 2 H+ [cytosol] + L-Malate [cytosol] + L-Lactate [extracellular space] + Sodium [extracellular space]
   Genes: nhaC [WP_005654729_1]

33. L malate reversible transport via proton symport
   H+ [extracellular space] + L-Malate [extracellular space] <=> H+ [cytosol] + L-Malate [cytosol]
   Genes: BACSTE_RS02590 [WP_005652705_1]

34. Maltotriose transport via ABC system, EC 3.6.3
   ATP [cytosol] + H2O [cytosol] + Maltotriose [extracellular space] => ADP [cytosol] + H+ [cytosol] + Maltotriose [cytosol] + Phosphate [cytosol]

35. Magnesium transport via ABC system, EC 3.6.3.2
   ATP [cytosol] + H2O [cytosol] + Magnesium [extracellular space] => ADP [cytosol] + H+ [cytosol] + Magnesium [cytosol] + Phosphate [cytosol]
   Genes: BACSTE_RS11005 [WP_034535864_1]

36. Magnesium transport in/out via permease (no H+)
   Magnesium [extracellular space] => Magnesium [cytosol]
   Genes: mgtE [WP_005657533_1]

37. Manganese transport via ABC system, EC 3.6.3.35
   ATP [cytosol] + H2O [cytosol] + Mn2+ [extracellular space] => ADP [cytosol] + H+ [cytosol] + Mn2+ [cytosol] + Phosphate [cytosol]
   Genes: BACSTE_RS10045 [WP_005655656_1] and BACSTE_RS10050 [WP_005655658_1] and BACSTE_RS14820 [WP_005657619_1]

38. Manganese transport in via proton symport
   H+ [extracellular space] + Mn2+ [extracellular space] => H+ [cytosol] + Mn2+ [cytosol]
   Genes: BACSTE_RS05065 [WP_005653742_1]

39. Sodium proton antiporter (H:NA is 2)
   Sodium [cytosol] + 2 H+ [extracellular space] => 2 H+ [cytosol] + Sodium [extracellular space]
   Genes: nhaA [WP_040315606_1]

40. Ammonia ireversible transport (periplasm)
   H+ [periplasm] + Ammonium [periplasm] => H+ [cytosol] + Ammonium [cytosol]
   Genes: BACSTE_RS12495 [WP_040316227_1]

41. Nickel transport via ABC system, EC 3.6.3.24
   ATP [cytosol] + H2O [cytosol] + Nickel [extracellular space] => ADP [cytosol] + H+ [cytosol] + Nickel [cytosol] + Phosphate [cytosol]

42. O-antigen unit (O5) translocase
   H+ [periplasm] + Undecaprenyl diphosphate galactose-rhamnose-mannose-abequose-acetyl [cytosol] => H+ [cytosol] + Undecaprenyl diphosphate galactose-rhamnose-mannose-abequose-acetyl [periplasm]

43. O-antigen unit (O5) translocase
   Undecaprenyl diphosphate galactose-rhamnose-mannose-abequose-acetyl [periplasm] => Undecaprenyl diphosphate galactose-rhamnose-mannose-abequose-acetyl [extracellular space]

44. PACt2r
   H+ [extracellular space] + Phenylacetic acid [extracellular space] <=> H+ [cytosol] + Phenylacetic acid [cytosol]

45. Phosphate transport in/out via three Na+ symporter
   3 Sodium [extracellular space] + Phosphate [extracellular space] => 3 Sodium [cytosol] + Phosphate [cytosol]
   Genes: BACSTE_RS09085 [WP_005655333_1]

46. Raffinose transport in via proton symport
   H+ [extracellular space] + Raffinose [extracellular space] => H+ [cytosol] + Raffinose [cytosol]

47. Ferredoxin:NAD oxidoreductase ( 2 protons traslocation)
   3 H+ [cytosol] + Nicotinamide adenine dinucleotide [cytosol] + Ferredoxin (reduced form 4:2) [cytosol] => Nicotinamide adenine dinucleotide - reduced [cytosol] + 2 H+ [extracellular space] + Ferredoxin (oxidized form 4:2) [cytosol]
   Genes: BACSTE_RS05445 [WP_005653897_1] and rsxC [WP_005653898_1] and BACSTE_RS05455 [WP_005653899_1] and BACSTE_RS05460 [WP_005653900_1] and rsxE [WP_005653901_1] and rsxA [WP_005653902_1]

48. Sulfate transport in via proton symport
   H+ [extracellular space] + Sulfate [extracellular space] => H+ [cytosol] + Sulfate [cytosol]
   Genes: BACSTE_RS10265 [WP_005655751_1]

49. Spermidine transport via ABC system, EC 3.6.3.31
   ATP [cytosol] + H2O [cytosol] + Spermidine [extracellular space] => ADP [cytosol] + H+ [cytosol] + Phosphate [cytosol] + Spermidine [cytosol]
   Genes: BACSTE_RS00455 [WP_005651809_1] and BACSTE_RS00460 [WP_005651811_1] and BACSTE_RS00465 [WP_005651813_1] and BACSTE_RS00470 [WP_040315429_1]

50. Thymidine transport in via proton symport
   H+ [extracellular space] + Thymidine [extracellular space] => H+ [cytosol] + Thymidine [cytosol]
   Genes: BACSTE_RS15350 [WP_005657854_1]

51. Thymine transport inout via proton symport
   H+ [extracellular space] + Thymine [extracellular space] <=> H+ [cytosol] + Thymine [cytosol]

52. Tetradecanoate transport via proton symport
   H+ [periplasm] + Tetradecanoate (n-C14:0) [periplasm] => H+ [cytosol] + Tetradecanoate (n-C14:0) [cytosol]

53. Xanthine transport in via proton symport
   H+ [extracellular space] + Xanthine [extracellular space] => H+ [cytosol] + Xanthine [cytosol]
   Genes: BACSTE_RS05095 [WP_005653755_1]

54. Xylotriose ABC transport
   ATP [cytosol] + H2O [cytosol] + Xylotriose [extracellular space] => ADP [cytosol] + H+ [cytosol] + Phosphate [cytosol] + Xylotriose [cytosol]

55. Oligo-xylan ABC transport
   ATP [cytosol] + H2O [cytosol] + Xylan (4 backbone units, 1 glcur side chain) [extracellular space] => ADP [cytosol] + H+ [cytosol] + Phosphate [cytosol] + Xylan (4 backbone units, 1 glcur side chain) [cytosol]

56. Xylobiose ABC transport
   ATP [cytosol] + H2O [cytosol] + Xylobiose [extracellular space] => ADP [cytosol] + H+ [cytosol] + Phosphate [cytosol] + Xylobiose [cytosol]

57. D-xylose transport in via proton symport
   H+ [extracellular space] + D-Xylose [extracellular space] => H+ [cytosol] + D-Xylose [cytosol]
   Genes: xylE [WP_005654110_1]

58. Zinc transport via ABC system, EC 3.6.3.5
   ATP [cytosol] + H2O [cytosol] + Zinc [extracellular space] => ADP [cytosol] + H+ [cytosol] + Phosphate [cytosol] + Zinc [cytosol]
   Genes: BACSTE_RS10045 [WP_005655656_1] and BACSTE_RS10050 [WP_005655658_1] and BACSTE_RS14820 [WP_005657619_1]

Genes: BACSTE_RS15350, BACSTE_RS02590, BACSTE_RS09070, BACSTE_RS06850, BACSTE_RS14910, feoB, obgE, era, BACSTE_RS05280, BACSTE_RS14420, pgtP, BACSTE_RS12165, BACSTE_RS01835, kdpA, kdpB, BACSTE_RS05270, nhaC, BACSTE_RS11005, mgtE, BACSTE_RS10045, BACSTE_RS10050, BACSTE_RS14820, BACSTE_RS05065, nhaA, BACSTE_RS12495, BACSTE_RS09085, BACSTE_RS05445, rsxC, BACSTE_RS05455, BACSTE_RS05460, rsxE, rsxA, BACSTE_RS10265, BACSTE_RS00455, BACSTE_RS00460, BACSTE_RS00465, BACSTE_RS00470, BACSTE_RS05095, xylE